Pathway: Microbial metabolism in diverse environments - Verticillium alfalfae (part 1 of 2)
KEGG pathway val01120
Organism: Verticillium alfalfae (Eukaryotes > Fungi > Ascomycetes > Sordariomycetes)
Genes are placed on KEGG's reference pathway by orthology. The organism may not use every step.
Class: Pathway map

[Pentose phosphate pathway (Pentose phosphate cycle) (module M00004, complete in this genome)]
1. beta-D-Glucose 6-phosphate <=> D-Glucono-1,5-lactone 6-phosphate. beta-D-Glucose 6-phosphate + NADP+ <=> D-Glucono-1,5-lactone 6-phosphate + NADPH + H+ (R02736, EC 1.1.1.363, 1.1.1.49). Catalysed by glucose-6-phosphate 1-dehydrogenase: VDBG_04947. Alternatively: beta-D-Glucose 6-phosphate + NAD+ <=> D-Glucono-1,5-lactone 6-phosphate + NADH + H+ (R10907, EC 1.1.1.363). Catalysed by glucose-6-phosphate 1-dehydrogenase: VDBG_04947.
2. D-Glucono-1,5-lactone 6-phosphate <=> 6-Phospho-D-gluconate. D-Glucono-1,5-lactone 6-phosphate + H2O <=> 6-Phospho-D-gluconate (R02035, EC 3.1.1.31). Catalysed by 6-phosphogluconolactonase: VDBG_08853.
3. 6-Phospho-D-gluconate <=> D-Ribulose 5-phosphate. 6-Phospho-D-gluconate + NADP+ <=> D-Ribulose 5-phosphate + CO2 + NADPH + H+ (R01528, EC 1.1.1.44). Catalysed by 6-phosphogluconate dehydrogenase: VDBG_04873. Alternatively: 6-Phospho-D-gluconate + NAD+ <=> D-Ribulose 5-phosphate + CO2 + NADH + H+ (R10221, EC 1.1.1.343). Catalysed by 6-phosphogluconate dehydrogenase: VDBG_04873.
4. D-Ribulose 5-phosphate <=> D-Xylulose 5-phosphate (R01529, EC 5.1.3.1). Catalysed by ribulose-phosphate 3-epimerase: VDBG_04444.
5. From the product of step 3: D-Ribulose 5-phosphate <=> D-Ribose 5-phosphate. D-Ribose 5-phosphate <=> D-Ribulose 5-phosphate (R01056, EC 5.3.1.6). Catalysed by ribose 5-phosphate isomerase A: VDBG_08401; ribose 5-phosphate isomerase B: VDBG_07609.
6. D-Ribose 5-phosphate + D-Xylulose 5-phosphate <=> Sedoheptulose 7-phosphate + D-Glyceraldehyde 3-phosphate. Sedoheptulose 7-phosphate + D-Glyceraldehyde 3-phosphate <=> D-Ribose 5-phosphate + D-Xylulose 5-phosphate (R01641, EC 2.2.1.1). Catalysed by transketolase: VDBG_00638.
7. Sedoheptulose 7-phosphate + D-Glyceraldehyde 3-phosphate <=> D-Erythrose 4-phosphate + D-Fructose 6-phosphate (R08575, EC 2.2.1.2). Catalysed by transaldolase: VDBG_02160, VDBG_04980.
8. D-Erythrose 4-phosphate + D-Xylulose 5-phosphate <=> D-Fructose 6-phosphate + D-Glyceraldehyde 3-phosphate. D-Fructose 6-phosphate + D-Glyceraldehyde 3-phosphate <=> D-Erythrose 4-phosphate + D-Xylulose 5-phosphate (R01067, EC 2.2.1.1). Catalysed by transketolase: VDBG_00638.
9. D-Fructose 6-phosphate <=> alpha-D-Glucose 6-phosphate. alpha-D-Glucose 6-phosphate <=> D-Fructose 6-phosphate (R13199, EC 5.3.1.9). Catalysed by glucose-6-phosphate isomerase: VDBG_01174.
10. alpha-D-Glucose 6-phosphate <=> beta-D-Glucose 6-phosphate (R02739, EC 5.1.3.15, 5.3.1.9). Catalysed by glucose-6-phosphate 1-epimerase: VDBG_07167; glucose-6-phosphate isomerase: VDBG_01174.

[Formaldehyde assimilation, xylulose monophosphate pathway (module M00344, complete in this genome)]
1. Formaldehyde <=> Glycerone. D-Xylulose 5-phosphate + Formaldehyde <=> D-Glyceraldehyde 3-phosphate + Glycerone (R01440, EC 2.2.1.3). Catalysed by dihydroxyacetone synthase: VDBG_01162.
2. Glycerone <=> Glycerone phosphate. ATP + Glycerone <=> ADP + Glycerone phosphate (R01011, EC 2.7.1.29). Catalysed by triose/dihydroxyacetone kinase / FAD-AMP lyase (cyclizing): VDBG_07518, VDBG_07610, VDBG_07776.
3. Glycerone phosphate <=> D-Fructose 1,6-bisphosphate. D-Fructose 1,6-bisphosphate <=> Glycerone phosphate + D-Glyceraldehyde 3-phosphate (R01068, EC 4.1.2.13). Catalysed by fructose-bisphosphate aldolase, class II: VDBG_05624, VDBG_09270.
4. D-Fructose 1,6-bisphosphate <=> D-Fructose 6-phosphate. D-Fructose 1,6-bisphosphate + H2O <=> D-Fructose 6-phosphate + Orthophosphate (R00762, EC 3.1.3.11). Catalysed by fructose-1,6-bisphosphatase I: VDBG_08209.

[Assimilatory sulfate reduction, sulfate => H2S (module M00176, complete in this genome)]
1. Sulfate <=> Adenylyl sulfate. ATP + Sulfate <=> Diphosphate + Adenylyl sulfate (R00529, EC 2.7.7.4). Catalysed by sulfate adenylyltransferase: VDBG_01998.
2. Adenylyl sulfate <=> 3'-Phosphoadenylyl sulfate. ATP + Adenylyl sulfate <=> ADP + 3'-Phosphoadenylyl sulfate (R00509, EC 2.7.1.25). Catalysed by adenylylsulfate kinase: VDBG_05833.
3. 3'-Phosphoadenylyl sulfate <=> Sulfite. Thioredoxin + 3'-Phosphoadenylyl sulfate <=> Thioredoxin disulfide + Sulfite + Adenosine 3',5'-bisphosphate (R02021, EC 1.8.4.8). Catalysed by phosphoadenosine phosphosulfate reductase: VDBG_06461.
4. Sulfite <=> Hydrogen sulfide. Hydrogen sulfide + 3 NADP+ + 3 H2O <=> Sulfite + 3 NADPH + 3 H+ (R00858, EC 1.8.1.2). Catalysed by sulfite reductase (NADPH) flavoprotein alpha-component: VDBG_07923; sulfite reductase (NADPH) hemoprotein beta-component: VDBG_08347.

[Assimilatory nitrate reduction, nitrate => ammonia (module M00531, complete in this genome)]
1. Nitrate <=> Nitrite. Nitrite + NAD+ + H2O <=> Nitrate + NADH + H+ (R00794, EC 1.7.1.1, 1.7.1.2). Catalysed by nitrate reductase (NAD(P)H): VDBG_00766, VDBG_06582. Alternatively: Nitrite + NADP+ + H2O <=> Nitrate + NADPH + H+ (R00796, EC 1.7.1.2, 1.7.1.3). Catalysed by nitrate reductase (NAD(P)H): VDBG_00766, VDBG_06582.
2. Nitrite <=> Ammonia. Ammonia + 3 NAD+ + 2 H2O <=> Nitrite + 3 NADH + 3 H+ (R00787, EC 1.7.1.4). Catalysed by nitrite reductase (NAD(P)H): VDBG_08065. Alternatively: Ammonia + 3 NADP+ + 2 H2O <=> Nitrite + 3 NADPH + 3 H+ (R00789, EC 1.7.1.4). Catalysed by nitrite reductase (NAD(P)H): VDBG_08065.

[Galacturonate degradation, fungi, galacturonate => glycerol (module M00630, complete in this genome)]
1. D-Galacturonate <=> L-Galactonate. L-Galactonate + NADP+ <=> D-Galacturonate + NADPH + H+ (R07676, EC 1.1.1.365, 1.1.1.-). Catalysed by D-galacturonate reductase: VDBG_00211; D-galacturonate reductase: VDBG_01939. Alternatively: L-Galactonate + NAD+ <=> D-Galacturonate + NADH + H+ (R10565, EC 1.1.1.-). Catalysed by D-galacturonate reductase: VDBG_00211.
2. L-Galactonate <=> 2-Dehydro-3-deoxy-L-galactonate. L-Galactonate <=> 2-Dehydro-3-deoxy-L-galactonate + H2O (R10532, EC 4.2.1.146). Catalysed by L-galactonate dehydratase: VDBG_08188.
3. 2-Dehydro-3-deoxy-L-galactonate <=> L-Glyceraldehyde. 2-Dehydro-3-deoxy-L-galactonate <=> Pyruvate + L-Glyceraldehyde (R10550, EC 4.1.2.54). Catalysed by L-threo-3-deoxy-hexylosonate aldolase: VDBG_00212.
4. L-Glyceraldehyde <=> Glycerol. L-Glyceraldehyde + NADPH + H+ <=> Glycerol + NADP+ (R10563, EC 1.1.1.372). Catalysed by L-glyceraldehyde reductase: VDBG_01436, VDBG_02764.

[Reductive pentose phosphate cycle (Calvin cycle) (module M00165, partly present)]
1. CO2 + D-Ribulose 1,5-bisphosphate <=> 3-Phospho-D-glycerate. Reaction R00024. No gene is listed for this step.
2. 3-Phospho-D-glycerate <=> 3-Phospho-D-glyceroyl phosphate. ATP + 3-Phospho-D-glycerate <=> ADP + 3-Phospho-D-glyceroyl phosphate (R01512, EC 2.7.2.3). Catalysed by phosphoglycerate kinase: VDBG_01442.
3. 3-Phospho-D-glyceroyl phosphate <=> D-Glyceraldehyde 3-phosphate. D-Glyceraldehyde 3-phosphate + Orthophosphate + NAD+ <=> 3-Phospho-D-glyceroyl phosphate + NADH + H+ (R01061, EC 1.2.1.12). Catalysed by glyceraldehyde 3-phosphate dehydrogenase (phosphorylating): VDBG_05192.
4. D-Glyceraldehyde 3-phosphate <=> Glycerone phosphate (R01015, EC 5.3.1.1). Catalysed by triosephosphate isomerase (TIM): VDBG_06828, VDBG_07611.
5. D-Glyceraldehyde 3-phosphate + Glycerone phosphate <=> D-Fructose 1,6-bisphosphate. Reaction R01068 (VDBG_05624, VDBG_09270), as in step 3 of module M00344.
6. D-Fructose 1,6-bisphosphate <=> D-Fructose 6-phosphate. Reaction R00762 (VDBG_08209), as in step 4 of module M00344.
7. D-Fructose 6-phosphate + D-Glyceraldehyde 3-phosphate <=> D-Erythrose 4-phosphate + D-Xylulose 5-phosphate. Reaction R01067 (VDBG_00638), as in step 8 of module M00004.
8. D-Erythrose 4-phosphate + Glycerone phosphate <=> Sedoheptulose 1,7-bisphosphate. Sedoheptulose 1,7-bisphosphate <=> Glycerone phosphate + D-Erythrose 4-phosphate (R01829, EC 4.1.2.13). Catalysed by fructose-bisphosphate aldolase, class II: VDBG_05624, VDBG_09270.
9. From the product of step 7: D-Erythrose 4-phosphate + D-Fructose 6-phosphate <=> Sedoheptulose 7-phosphate + D-Glyceraldehyde 3-phosphate. Reaction R08575 (VDBG_02160, VDBG_04980), as in step 7 of module M00004.
10. From the product of step 8: Sedoheptulose 1,7-bisphosphate <=> Sedoheptulose 7-phosphate. Sedoheptulose 1,7-bisphosphate + H2O <=> Sedoheptulose 7-phosphate + Orthophosphate (R01845, EC 3.1.3.37). Catalysed by sedoheptulose-bisphosphatase: VDBG_07344.
11. Sedoheptulose 7-phosphate + D-Glyceraldehyde 3-phosphate <=> D-Ribose 5-phosphate + D-Xylulose 5-phosphate. Reaction R01641 (VDBG_00638), as in step 6 of module M00004.
12. D-Ribose 5-phosphate <=> D-Ribulose 5-phosphate. Reaction R01056 (VDBG_08401, VDBG_07609), as in step 5 of module M00004.
13. From the product of step 11: D-Xylulose 5-phosphate <=> D-Ribulose 5-phosphate. Reaction R01529 (VDBG_04444), as in step 4 of module M00004.
14. D-Ribulose 5-phosphate <=> D-Ribulose 1,5-bisphosphate. Reaction R01523. No gene is listed for this step.

[Further reactions]
* 3-Hydroxypropionyl-CoA <=> Propenoyl-CoA. 3-Hydroxypropionyl-CoA <=> Propenoyl-CoA + H2O (R03045, EC 4.2.1.17). Catalysed by enoyl-CoA hydratase: VDBG_02437, VDBG_02839, VDBG_05776.
* Succinate <=> Fumarate. Quinone + Succinate <=> Hydroquinone + Fumarate (R02164, EC 1.3.5.1). Catalysed by succinate dehydrogenase (ubiquinone) flavoprotein subunit: VDBG_04666; succinate dehydrogenase (ubiquinone) iron-sulfur subunit: VDBG_04895; succinate dehydrogenase (ubiquinone) cytochrome b560 subunit: VDBG_07592; succinate dehydrogenase (ubiquinone) membrane anchor subunit: VDBG_03683.
* Fumarate <=> (S)-Malate. (S)-Malate <=> Fumarate + H2O (R01082, EC 4.2.1.2). Catalysed by fumarate hydratase, class II: VDBG_02271.
* Crotonoyl-CoA <=> (S)-3-Hydroxybutanoyl-CoA. (S)-3-Hydroxybutanoyl-CoA <=> Crotonoyl-CoA + H2O (R03026, EC 4.2.1.17). Catalysed by enoyl-CoA hydratase: VDBG_02437, VDBG_02839, VDBG_05776.
* Acetoacetyl-CoA <=> Acetyl-CoA. 2 Acetyl-CoA <=> CoA + Acetoacetyl-CoA (R00238, EC 2.3.1.9). Catalysed by acetyl-CoA C-acetyltransferase: VDBG_03737, VDBG_04354.
* Pyruvate <=> Oxaloacetate. ATP + Pyruvate + HCO3- <=> ADP + Orthophosphate + Oxaloacetate (R00344, EC 6.4.1.1). Catalysed by pyruvate carboxylase: VDBG_05024.
* Oxaloacetate <=> (S)-Malate. (S)-Malate + NAD+ <=> Oxaloacetate + NADH + H+ (R00342, EC 1.1.1.37). Catalysed by malate dehydrogenase: VDBG_08589, VDBG_08654.
* 2-Oxoglutarate <=> Isocitrate. Isocitrate + NADP+ <=> 2-Oxoglutarate + CO2 + NADPH + H+ (R00267, EC 1.1.1.42). Catalysed by isocitrate dehydrogenase: VDBG_00491.
* Isocitrate <=> cis-Aconitate. Isocitrate <=> cis-Aconitate + H2O (R01900, EC 4.2.1.3). Catalysed by aconitate hydratase: VDBG_07434, VDBG_07685.
* cis-Aconitate <=> Citrate. Citrate <=> cis-Aconitate + H2O (R01325, EC 4.2.1.3). Catalysed by aconitate hydratase: VDBG_07434, VDBG_07685.
* Citrate <=> Acetyl-CoA. ATP + Citrate + CoA <=> ADP + Orthophosphate + Acetyl-CoA + Oxaloacetate (R00352, EC 2.3.3.8). Catalysed by ATP citrate (pro-S)-lyase: VDBG_05322, VDBG_05323.
* 2-Oxoglutarate + Acetyl-CoA <=> (R)-2-Hydroxybutane-1,2,4-tricarboxylate. Acetyl-CoA + H2O + 2-Oxoglutarate <=> (R)-2-Hydroxybutane-1,2,4-tricarboxylate + CoA (R00271, EC 2.3.3.14). Catalysed by homocitrate synthase: VDBG_04044, VDBG_07402.
* (R)-2-Hydroxybutane-1,2,4-tricarboxylate <=> (Z)-But-1-ene-1,2,4-tricarboxylate. (R)-2-Hydroxybutane-1,2,4-tricarboxylate <=> (Z)-But-1-ene-1,2,4-tricarboxylate + H2O (R03444, EC 4.2.1.-). Catalysed by homoaconitase: VDBG_00671.
* (Z)-But-1-ene-1,2,4-tricarboxylate <=> Homoisocitrate. Homoisocitrate <=> (Z)-But-1-ene-1,2,4-tricarboxylate + H2O (R04371, EC 4.2.1.36). Catalysed by homoaconitate hydratase: VDBG_00257.
* Homoisocitrate <=> 2-Oxoadipate. Homoisocitrate + NAD+ <=> 2-Oxoadipate + CO2 + NADH + H+ (R01934, EC 1.1.1.87). Catalysed by homoisocitrate dehydrogenase: VDBG_03889.
* Oxaloacetate + Acetyl-CoA <=> Citrate. Citrate + CoA <=> Acetyl-CoA + H2O + Oxaloacetate (R00351, EC 2.3.3.1). Catalysed by citrate synthase: VDBG_03035.
* Isocitrate <=> Oxalosuccinate. Isocitrate + NADP+ <=> Oxalosuccinate + NADPH + H+ (R01899, EC 1.1.1.42). Catalysed by isocitrate dehydrogenase: VDBG_00491.
* Oxalosuccinate <=> 2-Oxoglutarate. Oxalosuccinate <=> 2-Oxoglutarate + CO2 (R00268, EC 1.1.1.42). Catalysed by isocitrate dehydrogenase: VDBG_00491.
* 5-Oxopentanoate <=> Glutarate. 5-Oxopentanoate + NAD+ + H2O <=> Glutarate + NADH + H+ (R02401, EC 1.2.1.20). Catalysed by succinate-semialdehyde dehydrogenase / glutarate-semialdehyde dehydrogenase: VDBG_06191, VDBG_07225, VDBG_09334, VDBG_09437.
* Glutaryl-CoA <=> Crotonoyl-CoA. Glutaryl-CoA + Electron-transferring flavoprotein <=> Crotonoyl-CoA + Reduced electron-transferring flavoprotein + CO2 (R02488, EC 1.3.8.6). Catalysed by glutaryl-CoA dehydrogenase: VDBG_03455.
* Glycine <=> L-Serine. 5,10-Methylenetetrahydrofolate + Glycine + H2O <=> Tetrahydrofolate + L-Serine (R00945, EC 2.1.2.1). Catalysed by glycine hydroxymethyltransferase: VDBG_03593, VDBG_07049.
* L-Serine <=> Hydroxypyruvate. L-Serine + Glyoxylate <=> Hydroxypyruvate + Glycine (R00588, EC 2.6.1.45). Catalysed by alanine-glyoxylate transaminase / serine-glyoxylate transaminase / serine-pyruvate transaminase: VDBG_03393.
* Hydroxypyruvate <=> D-Glycerate. D-Glycerate + NAD+ <=> Hydroxypyruvate + NADH + H+ (R01388, EC 1.1.1.26). Catalysed by glyoxylate reductase: VDBG_01431.
* D-Glycerate <=> 2-Phospho-D-glycerate. D-Glycerate + ATP <=> 2-Phospho-D-glycerate + ADP (R08572, EC 2.7.1.165). Catalysed by glycerate 2-kinase: VDBG_08567.
* 2-Phospho-D-glycerate <=> Phosphoenolpyruvate. 2-Phospho-D-glycerate <=> Phosphoenolpyruvate + H2O (R00658, EC 4.2.1.11). Catalysed by enolase 1/2/3: VDBG_05867.
* 5-Carboxy-2-pentenoyl-CoA <=> (3S)-3-Hydroxyadipyl-CoA. 5-Carboxy-2-pentenoyl-CoA + H2O <=> (3S)-3-Hydroxyadipyl-CoA (R06942, EC 4.2.1.17). Catalysed by enoyl-CoA hydratase: VDBG_02437, VDBG_02839, VDBG_05776.
* (3S)-3-Hydroxyadipyl-CoA <=> 3-Oxoadipyl-CoA. (3S)-3-Hydroxyadipyl-CoA + NAD+ <=> 3-Oxoadipyl-CoA + NADH + H+ (R06941, EC 1.1.1.157). Catalysed by 3-hydroxybutyryl-CoA dehydrogenase: VDBG_00232.
* Oxaloacetate <=> L-Aspartate. L-Aspartate + 2-Oxoglutarate <=> Oxaloacetate + L-Glutamate (R00355, EC 2.6.1.1). Catalysed by aspartate aminotransferase, mitochondrial: VDBG_04026.
* Pyruvate <=> L-Alanine. L-Alanine + 2-Oxoglutarate <=> Pyruvate + L-Glutamate (R00258, EC 2.6.1.2). Catalysed by alanine transaminase: VDBG_07968.
* Acetate <=> Acetyl-CoA. ATP + Acetate + CoA <=> AMP + Diphosphate + Acetyl-CoA (R00235, EC 6.2.1.1). Catalysed by acetyl-CoA synthetase: VDBG_05406.
* Formate + Tetrahydrofolate <=> 10-Formyltetrahydrofolate. Tetrahydrofolate + Formate + ATP <=> ADP + Orthophosphate + 10-Formyltetrahydrofolate (R00943, EC 6.3.4.3). Catalysed by methylenetetrahydrofolate dehydrogenase (NADP+) / methenyltetrahydrofolate cyclohydrolase / formyltetrahydrofolate synthetase: VDBG_04290.
* 10-Formyltetrahydrofolate <=> 5,10-Methenyltetrahydrofolate. 5,10-Methenyltetrahydrofolate + H2O <=> 10-Formyltetrahydrofolate + H+ (R01655, EC 3.5.4.9). Catalysed by methylenetetrahydrofolate dehydrogenase (NADP+) / methenyltetrahydrofolate cyclohydrolase / formyltetrahydrofolate synthetase: VDBG_04290.
* 5,10-Methenyltetrahydrofolate <=> 5,10-Methylenetetrahydrofolate. 5,10-Methylenetetrahydrofolate + NADP+ <=> 5,10-Methenyltetrahydrofolate + NADPH (R01220, EC 1.5.1.5). Catalysed by methylenetetrahydrofolate dehydrogenase (NADP+) / methenyltetrahydrofolate cyclohydrolase / formyltetrahydrofolate synthetase: VDBG_04290.
* (2R)-3-Sulfolactate <=> 3-Sulfopyruvate. (2R)-3-Sulfolactate + NAD+ <=> 3-Sulfopyruvate + NADH + H+ (R07136, EC 1.1.1.37). Catalysed by malate dehydrogenase: VDBG_08589, VDBG_08654.
* D-Galactonate <=> 2-Dehydro-3-deoxy-D-galactonate. D-Galactonate <=> 2-Dehydro-3-deoxy-D-galactonate + H2O (R03033, EC 4.2.1.6). Catalysed by galactonate dehydratase: VDBG_07787.
* L-Aspartate <=> 4-Phospho-L-aspartate. ATP + L-Aspartate <=> ADP + 4-Phospho-L-aspartate (R00480, EC 2.7.2.4). Catalysed by aspartate kinase: VDBG_04170.
* 4-Phospho-L-aspartate <=> L-Aspartate 4-semialdehyde. L-Aspartate 4-semialdehyde + Orthophosphate + NADP+ <=> 4-Phospho-L-aspartate + NADPH + H+ (R02291, EC 1.2.1.11). Catalysed by aspartate-semialdehyde dehydrogenase: VDBG_02000.
* 3-Oxopropanoate <=> Acetyl-CoA. 3-Oxopropanoate + CoA + NAD+ <=> Acetyl-CoA + CO2 + NADH + H+ (R00705, EC 1.2.1.18, 1.2.1.27). Catalysed by malonate-semialdehyde dehydrogenase (acetylating) / methylmalonate-semialdehyde dehydrogenase: VDBG_04579.
* 3-Oxopropanoate <=> Acetyl-CoA. 3-Oxopropanoate + CoA + NADP+ <=> Acetyl-CoA + CO2 + NADPH + H+ (R00706, EC 1.2.1.18). Catalysed by malonate-semialdehyde dehydrogenase (acetylating) / methylmalonate-semialdehyde dehydrogenase: VDBG_04579.
* D-Fructose 6-phosphate <=> D-Fructose 1,6-bisphosphate. ATP + D-Fructose 6-phosphate <=> ADP + D-Fructose 1,6-bisphosphate (R00756, EC 2.7.1.11). Catalysed by 6-phosphofructokinase 1: VDBG_01664.
* 2-Methylcitrate <=> (Z)-But-2-ene-1,2,3-tricarboxylate. 2-Methylcitrate <=> (Z)-But-2-ene-1,2,3-tricarboxylate + H2O (R04424, EC 4.2.1.79). Catalysed by 2-methylcitrate dehydratase: VDBG_00695.
* Acetaldehyde <=> Acetate. Acetaldehyde + NAD+ + H2O <=> Acetate + NADH + H+ (R00710, EC 1.2.1.3). Catalysed by aldehyde dehydrogenase (NAD+): VDBG_01542, VDBG_02594, VDBG_03953, VDBG_05141, VDBG_08711, VDBG_09176.
* Ethylene oxide <=> Ethylene glycol. Ethylene oxide + H2O <=> Ethylene glycol (R05842, EC 3.3.2.10). Catalysed by soluble epoxide hydrolase / lipid-phosphate phosphatase: VDBG_05347, VDBG_08907.
* Glycolate <=> Glyoxylate. Glycolate + NAD+ <=> Glyoxylate + NADH + H+ (R00717, EC 1.1.1.26). Catalysed by glyoxylate reductase: VDBG_01431.
* 3-Hydroxypropanoate <=> 3-Oxopropanoate. 3-Hydroxypropanoate + NAD+ <=> 3-Oxopropanoate + NADH + H+ (R01608, EC 1.1.1.59). Catalysed by 3-hydroxyisobutyrate/3-hydroxypropionate dehydrogenase: VDBG_01344.
* Succinate <=> Succinyl-CoA. ITP + Succinate + CoA <=> IDP + Orthophosphate + Succinyl-CoA (R00727, EC 6.2.1.4). Catalysed by succinyl-CoA synthetase alpha subunit: VDBG_09517; succinyl-CoA synthetase beta subunit: VDBG_05569.
* Fumarate + Acetoacetate <=> 4-Fumarylacetoacetate. Acetoacetate + Fumarate <=> 4-Fumarylacetoacetate + H2O (R01364, EC 3.7.1.2). Catalysed by fumarylacetoacetase: VDBG_02614, VDBG_03148, VDBG_09167.
* (S)-Malate <=> Glyoxylate. (S)-Malate + CoA <=> Acetyl-CoA + H2O + Glyoxylate (R00472, EC 2.3.3.9). Catalysed by malate synthase: VDBG_01777.
* Pyruvate <=> Phosphoenolpyruvate. ATP + Pyruvate <=> ADP + Phosphoenolpyruvate (R00200, EC 2.7.1.40). Catalysed by pyruvate kinase: VDBG_03977.
* Pyruvate <=> Acetyl-CoA. Pyruvate + CoA + NAD+ <=> Acetyl-CoA + CO2 + NADH + H+ (R00209, EC 1.2.1.104). Catalysed by pyruvate dehydrogenase E1 component subunit alpha: VDBG_08696; pyruvate dehydrogenase E1 component subunit beta: VDBG_01915; dihydrolipoyl dehydrogenase: VDBG_09693; pyruvate dehydrogenase E2 component (dihydrolipoyllysine-residue acetyltransferase): VDBG_08499.
* Pyruvate + Succinate semialdehyde <=> 2,4-Dihydroxyhept-2-enedioate. Succinate semialdehyde + Pyruvate <=> 2,4-Dihydroxyhept-2-enedioate (R01647, EC 4.1.2.52). Catalysed by 4-hydroxy-2-oxoheptanedioate aldolase: VDBG_08500.
* Succinate semialdehyde <=> Succinate. Succinate semialdehyde + NAD+ + H2O <=> Succinate + NADH + H+ (R00713, EC 1.2.1.16). Catalysed by succinate-semialdehyde dehydrogenase / glutarate-semialdehyde dehydrogenase: VDBG_06191, VDBG_07225, VDBG_09334, VDBG_09437.
* Succinate semialdehyde <=> Succinate. Succinate semialdehyde + NADP+ + H2O <=> Succinate + NADPH + H+ (R00714, EC 1.2.1.16, 1.2.1.79). Catalysed by succinate-semialdehyde dehydrogenase / glutarate-semialdehyde dehydrogenase: VDBG_06191, VDBG_07225, VDBG_09334, VDBG_09437.
* (S)-3-Hydroxybutanoyl-CoA <=> Acetoacetyl-CoA. (S)-3-Hydroxybutanoyl-CoA + NADP+ <=> Acetoacetyl-CoA + NADPH + H+ (R01976, EC 1.1.1.157). Catalysed by 3-hydroxybutyryl-CoA dehydrogenase: VDBG_00232.
* L-Glutamate <=> 2-Oxoglutarate. L-Glutamate + NAD+ + H2O <=> 2-Oxoglutarate + Ammonia + NADH + H+ (R00243, EC 1.4.1.2). Catalysed by glutamate dehydrogenase: VDBG_06650.
* 2-Oxoglutarate <=> Succinyl-CoA. 2-Oxoglutarate + CoA + NAD+ <=> Succinyl-CoA + CO2 + NADH + H+ (R08549, EC 1.2.1.105). Catalysed by 2-oxoglutarate dehydrogenase E1 component: VDBG_03409; dihydrolipoyl dehydrogenase: VDBG_09693.
